Path2Models BMID000000141729: Isoquinoline alkaloid biosynthesis
Organism: Lactobacillus sanfranciscensis (strain TMW 1.1304)
1 reaction and 1 gene.
The model assigns no subsystems; reactions are grouped by the KEGG pathway of their KEGG reaction, so a group may be only a fragment of its pathway. Arrows are two-way because the pipeline did not curate directions.

reaction | equation | compartment | EC | gene rule | PMID
MNXR59501_i: morphine:NAD(P)+ 6-oxidoreductase | H(+) + Morphinone + NADPH <-> morphine(1+) + NADP(+) | intracellular | 1.1.1.218 | MetaCyc_GIWZ_1292_MONOMER | -